A KEGG organism pathway
Organism: Gymnogyps californianus (California condor) (Eukaryotes > Animals > Birds > Accipitriformes)
Genes are placed on KEGG's reference pathway by orthology. The organism may not use every step.

Reaction sequence 1:
(1) Glycerone phosphate <=> D-Glyceraldehyde 3-phosphate. D-Glyceraldehyde 3-phosphate <=> Glycerone phosphate (R01015, EC 5.3.1.1). Catalysed by triosephosphate isomerase (TIM): TPI1 (127019310).
(2) D-Glyceraldehyde 3-phosphate <=> 3-Phospho-D-glyceroyl phosphate. D-Glyceraldehyde 3-phosphate + Orthophosphate + NAD+ <=> 3-Phospho-D-glyceroyl phosphate + NADH + H+ (R01061, EC 1.2.1.12). Catalysed by glyceraldehyde 3-phosphate dehydrogenase (phosphorylating): GAPDH (127014642).
(3) 3-Phospho-D-glyceroyl phosphate <=> 3-Phospho-D-glycerate. ATP + 3-Phospho-D-glycerate <=> ADP + 3-Phospho-D-glyceroyl phosphate (R01512, EC 2.7.2.3). Catalysed by phosphoglycerate kinase: PGK1 (127019548).
(4) 3-Phospho-D-glycerate <=> 2-Phospho-D-glycerate. 2-Phospho-D-glycerate <=> 3-Phospho-D-glycerate (R01518, EC 5.4.2.11). Catalysed by 2,3-bisphosphoglycerate-dependent phosphoglycerate mutase: PGAM1 (127017598).
(5) 2-Phospho-D-glycerate <=> Phosphoenolpyruvate. 2-Phospho-D-glycerate <=> Phosphoenolpyruvate + H2O (R00658, EC 4.2.1.11). Catalysed by enolase 1/2/3: ENO2 (127019680), ENO1 (127024706); enolase 4: ENO4 (127017815).
(6) Phosphoenolpyruvate => Pyruvate. ATP + Pyruvate <=> ADP + Phosphoenolpyruvate (R00200, EC 2.7.1.40). Catalysed by pyruvate kinase: PKM (127020864).

Reaction sequence 2:
(1) Ammonia => Carbamoyl phosphate. 2 ATP + Ammonia + CO2 + H2O <=> 2 ADP + Orthophosphate + Carbamoyl phosphate (R00149, EC 6.3.4.16). Catalysed by carbamoyl-phosphate synthase (ammonia): CPS1 (127018302).
(2) Carbamoyl phosphate + L-Ornithine => L-Citrulline. Carbamoyl phosphate + L-Ornithine <=> Orthophosphate + L-Citrulline (R01398, EC 2.1.3.3). Catalysed by ornithine carbamoyltransferase: OTC (127029407).
(3) L-Citrulline + L-Aspartate => N-(L-Arginino)succinate. ATP + L-Citrulline + L-Aspartate <=> AMP + Diphosphate + N-(L-Arginino)succinate (R01954, EC 6.3.4.5). Catalysed by argininosuccinate synthase: ASS1 (127023705).
(4) N-(L-Arginino)succinate => L-Arginine + Fumarate. N-(L-Arginino)succinate <=> Fumarate + L-Arginine (R01086, EC 4.3.2.1). Catalysed by argininosuccinate lyase: 127024267, 127024268, 127024269.
(5) L-Arginine => L-Ornithine + Urea. L-Arginine + H2O <=> L-Ornithine + Urea (R00551, EC 3.5.3.1). Catalysed by arginase: ARG2 (127016642).

Reaction sequence 3:
(1) D-Fructose 6-phosphate + D-Glyceraldehyde 3-phosphate <=> D-Erythrose 4-phosphate + D-Xylulose 5-phosphate (R01067, EC 2.2.1.1). Catalysed by transketolase: TKT (127021731).
(2) D-Erythrose 4-phosphate + D-Fructose 6-phosphate <=> Sedoheptulose 7-phosphate + D-Glyceraldehyde 3-phosphate. Sedoheptulose 7-phosphate + D-Glyceraldehyde 3-phosphate <=> D-Erythrose 4-phosphate + D-Fructose 6-phosphate (R08575, EC 2.2.1.2). Catalysed by transaldolase: TALDO1 (127017081).
(3) Sedoheptulose 7-phosphate + D-Glyceraldehyde 3-phosphate <=> D-Ribose 5-phosphate + D-Xylulose 5-phosphate (R01641, EC 2.2.1.1). Catalysed by transketolase: TKT.
(4) D-Xylulose 5-phosphate <=> D-Ribulose 5-phosphate. D-Ribulose 5-phosphate <=> D-Xylulose 5-phosphate (R01529, EC 5.1.3.1). Catalysed by ribulose-phosphate 3-epimerase: RPE (127018737).
(5) D-Ribulose 5-phosphate <=> D-Ribose 5-phosphate. D-Ribose 5-phosphate <=> D-Ribulose 5-phosphate (R01056, EC 5.3.1.6). Catalysed by ribose 5-phosphate isomerase A: RPIA (127015765).

Reaction sequence 4:
(1) 3-Phospho-D-glycerate <=> 3-Phosphonooxypyruvate. 3-Phospho-D-glycerate + NAD+ <=> 3-Phosphonooxypyruvate + NADH + H+ (R01513, EC 1.1.1.95). Catalysed by D-3-phosphoglycerate dehydrogenase / 2-oxoglutarate reductase: PHGDH (127018910).
(2) 3-Phosphonooxypyruvate <=> O-Phospho-L-serine. O-Phospho-L-serine + 2-Oxoglutarate <=> 3-Phosphonooxypyruvate + L-Glutamate (R04173, EC 2.6.1.52). Catalysed by phosphoserine aminotransferase: PSAT1 (127027683).
(3) O-Phospho-L-serine => L-Serine. O-Phospho-L-serine + H2O <=> L-Serine + Orthophosphate (R00582, EC 3.1.3.3). Catalysed by phosphoserine phosphatase: PSPH (127024411).

Reaction sequence 5:
(1) L-Glutamate => L-Glutamyl 5-phosphate. ATP + L-Glutamate <=> ADP + L-Glutamyl 5-phosphate (R00239, EC 2.7.2.11). Catalysed by delta-1-pyrroline-5-carboxylate synthetase: ALDH18A1 (127017817).
(2) L-Glutamyl 5-phosphate => L-Glutamate 5-semialdehyde. L-Glutamate 5-semialdehyde + Orthophosphate + NADP+ <=> L-Glutamyl 5-phosphate + NADPH + H+ (R03313, EC 1.2.1.41). Catalysed by delta-1-pyrroline-5-carboxylate synthetase: ALDH18A1.
(3) L-Glutamate 5-semialdehyde => (S)-1-Pyrroline-5-carboxylate. L-Glutamate 5-semialdehyde <=> (S)-1-Pyrroline-5-carboxylate + H2O (R03314). Non-enzymatic.
(4) (S)-1-Pyrroline-5-carboxylate => L-Proline. L-Proline + NADP+ <=> (S)-1-Pyrroline-5-carboxylate + NADPH + H+ (R01251, EC 1.5.1.2). Catalysed by pyrroline-5-carboxylate reductase: PYCR1 (127024130), PYCR3 (127029929).

Reaction sequence 6:
(1) L-Serine + L-Homocysteine => L-Cystathionine. L-Serine + L-Homocysteine <=> L-Cystathionine + H2O (R01290, EC 4.2.1.22). Catalysed by cystathionine beta-synthase: 127014702, 127020380.
(2) L-Cystathionine => L-Cysteine. L-Cystathionine + H2O <=> L-Cysteine + Ammonia + 2-Oxobutanoate (R01001, EC 4.4.1.1). Catalysed by cystathionine gamma-lyase: CTH (127018997).

Reaction sequence 7 (genes listed for only part of it):
(1) Oxaloacetate + Acetyl-CoA => Citrate. Reaction R00351. No gene is listed for this step.
(2) Citrate => Isocitrate. Citrate <=> cis-Aconitate + H2O (R01325, EC 4.2.1.3). Catalysed by aconitate hydratase: ACO2 (127027103), ACO1 (127027343). Then: Isocitrate <=> cis-Aconitate + H2O (R01900, EC 4.2.1.3). Catalysed by aconitate hydratase: ACO2, ACO1. Alternatively: Citrate <=> Isocitrate (R01324, EC 4.2.1.3). Catalysed by aconitate hydratase: ACO2, ACO1.
(3) Isocitrate => 2-Oxoglutarate. Isocitrate + NADP+ <=> Oxalosuccinate + NADPH + H+ (R01899, EC 1.1.1.42). Catalysed by isocitrate dehydrogenase: IDH1 (127018212). Then: Oxalosuccinate <=> 2-Oxoglutarate + CO2 (R00268, EC 1.1.1.42). Catalysed by isocitrate dehydrogenase: IDH1. Alternatively: Isocitrate + NADP+ <=> 2-Oxoglutarate + CO2 + NADPH + H+ (R00267, EC 1.1.1.42). Catalysed by isocitrate dehydrogenase: IDH1. Alternatively: Isocitrate + NAD+ <=> 2-Oxoglutarate + CO2 + NADH + H+ (R00709, EC 1.1.1.41). Catalysed by isocitrate dehydrogenase (NAD+): IDH3B (127015688), IDH3A (127020430).

Further reactions:
  3-Methyl-2-oxobutanoic acid <=> L-Valine. L-Valine + 2-Oxoglutarate <=> 3-Methyl-2-oxobutanoic acid + L-Glutamate (R01214, EC 2.6.1.42). Catalysed by branched-chain amino acid aminotransferase: BCAT1 (127029331).
  (S)-3-Methyl-2-oxopentanoic acid <=> L-Isoleucine. L-Isoleucine + 2-Oxoglutarate <=> (S)-3-Methyl-2-oxopentanoic acid + L-Glutamate (R02199, EC 2.6.1.42). Catalysed by branched-chain amino acid aminotransferase: BCAT1.
  L-Homocysteine => L-Methionine. 5-Methyltetrahydrofolate + L-Homocysteine <=> Tetrahydrofolate + L-Methionine (R00946, EC 2.1.1.13). Catalysed by 5-methyltetrahydrofolate--homocysteine methyltransferase: MTR (127015071).
  L-Threonine => 2-Oxobutanoate. L-Threonine <=> 2-Oxobutanoate + Ammonia (R00996, EC 4.3.1.19). Catalysed by L-serine/L-threonine ammonia-lyase: SDSL (127023038).
  L-Methionine => S-Adenosyl-L-methionine. Orthophosphate + Diphosphate + S-Adenosyl-L-methionine <=> ATP + L-Methionine + H2O (R00177, EC 2.5.1.6). Catalysed by S-adenosylmethionine synthetase: MAT1A (127018051), MAT2B (127022053).
  N-Acetylornithine => L-Ornithine. N-Acetylornithine + H2O <=> Acetate + L-Ornithine (R00669, EC 3.5.1.14). Catalysed by aminoacylase: ACY1 (127021404).
  D-Fructose 6-phosphate <=> D-Fructose 1,6-bisphosphate. ATP + D-Fructose 6-phosphate <=> ADP + D-Fructose 1,6-bisphosphate (R00756, EC 2.7.1.11). Catalysed by 6-phosphofructokinase 1: PFKP (127013795), PFKL (127019957).
  D-Fructose 1,6-bisphosphate <=> D-Glyceraldehyde 3-phosphate. D-Fructose 1,6-bisphosphate <=> Glycerone phosphate + D-Glyceraldehyde 3-phosphate (R01068, EC 4.1.2.13). Catalysed by fructose-bisphosphate aldolase, class I: ALDOB (127027335).
  Phenylpyruvate => L-Phenylalanine. L-Phenylalanine + 2-Oxoglutarate <=> Phenylpyruvate + L-Glutamate (R00694, EC 2.6.1.1). Catalysed by aspartate aminotransferase, cytoplasmic: GOT1 (127017669); aspartate aminotransferase, mitochondrial: GOT2 (127021164).
  3-(4-Hydroxyphenyl)pyruvate => L-Tyrosine. L-Tyrosine + 2-Oxoglutarate <=> 3-(4-Hydroxyphenyl)pyruvate + L-Glutamate (R00734, EC 2.6.1.1). Catalysed by aspartate aminotransferase, cytoplasmic: GOT1; aspartate aminotransferase, mitochondrial: GOT2.
  D-Ribose 5-phosphate => 5-Phospho-alpha-D-ribose 1-diphosphate. ATP + D-Ribose 5-phosphate <=> AMP + 5-Phospho-alpha-D-ribose 1-diphosphate (R01049, EC 2.7.6.1). Catalysed by ribose-phosphate pyrophosphokinase: PRPS2 (127017792), PRPS1 (127019617).
  L-Aspartate <=> Oxaloacetate. L-Aspartate + 2-Oxoglutarate <=> Oxaloacetate + L-Glutamate (R00355, EC 2.6.1.1). Catalysed by aspartate aminotransferase, cytoplasmic: GOT1; aspartate aminotransferase, mitochondrial: GOT2.
  L-Aspartate => L-Asparagine. ATP + L-Aspartate + L-Glutamine + H2O <=> AMP + Diphosphate + L-Asparagine + L-Glutamate (R00578, EC 6.3.5.4). Catalysed by asparagine synthase (glutamine-hydrolysing): ASNS (127013206).
  L-Glutamate => L-Glutamine. ATP + L-Glutamate + Ammonia <=> ADP + Orthophosphate + L-Glutamine (R00253, EC 6.3.1.2). Catalysed by glutamine synthetase: GLUL (127018901), 127023650.
  Glycine <=> L-Serine. 5,10-Methylenetetrahydrofolate + Glycine + H2O <=> Tetrahydrofolate + L-Serine (R00945, EC 2.1.2.1). Catalysed by glycine hydroxymethyltransferase: SHMT1 (127022669), SHMT2 (127028429).
  L-Serine => Pyruvate. L-Serine <=> Pyruvate + Ammonia (R00220, EC 4.3.1.17, 4.3.1.19). Catalysed by L-serine/L-threonine ammonia-lyase: SDSL.
  2-Oxoglutarate <=> L-Glutamate. L-Alanine + 2-Oxoglutarate <=> Pyruvate + L-Glutamate (R00258, EC 2.6.1.2). Catalysed by alanine transaminase: GPT2 (127020983).
  (S)-1-Pyrroline-5-carboxylate => L-Proline. L-Proline + NAD+ <=> (S)-1-Pyrroline-5-carboxylate + NADH + H+ (R01248, EC 1.5.1.2). Catalysed by pyrroline-5-carboxylate reductase: PYCR1, PYCR3.
  L-Phenylalanine => L-Tyrosine. Tetrahydrobiopterin + L-Phenylalanine + Oxygen <=> Dihydrobiopterin + L-Tyrosine + H2O (R01795, EC 1.14.16.1). Catalysed by phenylalanine-4-hydroxylase: PAH (127020809).
  L-Leucine <=> 4-Methyl-2-oxopentanoate. L-Leucine + 2-Oxoglutarate <=> 4-Methyl-2-oxopentanoate + L-Glutamate (R01090, EC 2.6.1.42). Catalysed by branched-chain amino acid aminotransferase: BCAT1.

This pathway is Biosynthesis of amino acids - Gymnogyps californianus (California condor).
KEGG pathway gcl01230
Class: Pathway map

Modules complete in this genome:
  Serine biosynthesis, glycerate-3P => serine (M00020)
  Urea cycle (M00029)
  Cysteine biosynthesis, homocysteine + serine => cysteine (M00338)
  Glycolysis, core module involving three-carbon compounds (M00002)
  PRPP biosynthesis, ribose-5P => PRPP (M00005)
  Pentose phosphate pathway, non-oxidative phase, fructose-6P => ribose-5P (M00007)
  Proline biosynthesis, glutamate => proline (M00015)
  Arginine biosynthesis, ornithine => arginine (M00844)
